Pathway: Mismatch repair - Rhodococcus sp. WB1
KEGG pathway rhow03430
Organism: Rhodococcus sp. WB1 (Prokaryotes > Bacteria > Actinomycetota > Rhodococcus)
The steps and any description are KEGG's general ones. This genome's genes are matched to them by orthology.
Class: Genetic Information Processing > Replication and repair

[Genes]
  A4U64_07785: ATP-dependent DNA helicase [K03657; EC 5.6.2.4]
  A4U64_07820: ATP-dependent DNA helicase [K03657; EC 5.6.2.4]
  A4U64_17785: ATP-dependent DNA helicase PcrA [K03657; EC 5.6.2.4]
  A4U64_16740: exodeoxyribonuclease VII large subunit [K03601; EC 3.1.11.6]
  A4U64_16745: exodeoxyribonuclease VII small subunit [K03602; EC 3.1.11.6]
  A4U64_25270: single-stranded DNA-binding protein [K03111]
  A4U64_09500: DNA polymerase III subunit alpha [K02337; EC 2.7.7.7]
  A4U64_24510: DNA polymerase III subunit beta [K02338; EC 2.7.7.7]
  A4U64_22390: DNA polymerase III subunit gamma/tau [K02343; EC 2.7.7.7]
  A4U64_08525: DNA polymerase III subunit delta [K02340; EC 2.7.7.7]
  A4U64_21460: DNA polymerase III subunit delta' [K02341; EC 2.7.7.7]
  A4U64_01335: DNA polymerase III subunit epsilon [K02342; EC 2.7.7.7]
  A4U64_09215: hypothetical protein [K02342; EC 2.7.7.7]
  A4U64_15110: 3'-5' exonuclease [K02342; EC 2.7.7.7]
  A4U64_08275: DNA ligase (NAD(+)) LigA [K01972; EC 6.5.1.2]
